Phosphatidylinositol-glycan-specific phospholipase D (gene GPLD1, UniProt P80108, HMDBP01585, locus 6p22.1); also called GPI-PLD, GPI-specific phospholipase D, Glycoprotein phospholipase D, Glycosyl-phosphatidylinositol-specific phospholipase D, PI-G PLD (part 4 of 11)

Organism: Homo sapiens

Associated metabolites:
PA(20:2(11Z,14Z)/PGE1); PA(20:2(11Z,14Z)/PGE2); PA(20:2(11Z,14Z)/PGF1alpha); PA(20:2(11Z,14Z)/PGF2alpha); PA(20:2(11Z,14Z)/PGJ2); PA(20:2(11Z,14Z)/TXB2); PA(20:3(5Z,11Z,14Z)-O(8,9)/10:0); PA(20:3(5Z,11Z,14Z)-O(8,9)/12:0); PA(20:3(5Z,11Z,14Z)-O(8,9)/13:0); PA(20:3(5Z,11Z,14Z)-O(8,9)/14:0); PA(20:3(5Z,11Z,14Z)-O(8,9)/14:1(9Z)); PA(20:3(5Z,11Z,14Z)-O(8,9)/15:0); PA(20:3(5Z,11Z,14Z)-O(8,9)/16:0); PA(20:3(5Z,11Z,14Z)-O(8,9)/16:1(9Z)); PA(20:3(5Z,11Z,14Z)-O(8,9)/17:0); PA(20:3(5Z,11Z,14Z)-O(8,9)/18:0); PA(20:3(5Z,11Z,14Z)-O(8,9)/18:1(11Z)); PA(20:3(5Z,11Z,14Z)-O(8,9)/18:1(9Z)); PA(20:3(5Z,11Z,14Z)-O(8,9)/18:2(9Z,11Z)); PA(20:3(5Z,11Z,14Z)-O(8,9)/18:2(9Z,12Z)); PA(20:3(5Z,11Z,14Z)-O(8,9)/18:3(6Z,9Z,12Z)); PA(20:3(5Z,11Z,14Z)-O(8,9)/18:3(9Z,12Z,15Z)); PA(20:3(5Z,11Z,14Z)-O(8,9)/18:4(6Z,9Z,12Z,15Z)); PA(20:3(5Z,11Z,14Z)-O(8,9)/19:0); PA(20:3(5Z,11Z,14Z)-O(8,9)/19:2(10Z,13Z)); PA(20:3(5Z,11Z,14Z)-O(8,9)/20:0); PA(20:3(5Z,11Z,14Z)-O(8,9)/20:1(11Z)); PA(20:3(5Z,11Z,14Z)-O(8,9)/20:2(11Z,14Z)); PA(20:3(5Z,11Z,14Z)-O(8,9)/20:3(5Z,8Z,11Z)); PA(20:3(5Z,11Z,14Z)-O(8,9)/20:3(8Z,11Z,14Z)); PA(20:3(5Z,11Z,14Z)-O(8,9)/20:4(5Z,8Z,11Z,14Z)); PA(20:3(5Z,11Z,14Z)-O(8,9)/20:4(8Z,11Z,14Z,17Z)); PA(20:3(5Z,11Z,14Z)-O(8,9)/20:5(5Z,8Z,11Z,14Z,17Z)); PA(20:3(5Z,11Z,14Z)-O(8,9)/21:0); PA(20:3(5Z,11Z,14Z)-O(8,9)/22:0); PA(20:3(5Z,11Z,14Z)-O(8,9)/22:1(13Z)); PA(20:3(5Z,11Z,14Z)-O(8,9)/22:2(13Z,16Z)); PA(20:3(5Z,11Z,14Z)-O(8,9)/22:4(7Z,10Z,13Z,16Z)); PA(20:3(5Z,11Z,14Z)-O(8,9)/22:5(4Z,7Z,10Z,13Z,16Z)); PA(20:3(5Z,11Z,14Z)-O(8,9)/22:5(7Z,10Z,13Z,16Z,19Z)); PA(20:3(5Z,11Z,14Z)-O(8,9)/22:6(4Z,7Z,10Z,13Z,16Z,19Z)); PA(20:3(5Z,11Z,14Z)-O(8,9)/24:0); PA(20:3(5Z,11Z,14Z)-O(8,9)/24:1(15Z)); PA(20:3(5Z,11Z,14Z)-O(8,9)/2:0); PA(20:3(5Z,11Z,14Z)-O(8,9)/8:0); PA(20:3(5Z,11Z,14Z)-O(8,9)/a-13:0); PA(20:3(5Z,11Z,14Z)-O(8,9)/a-15:0); PA(20:3(5Z,11Z,14Z)-O(8,9)/a-17:0); PA(20:3(5Z,11Z,14Z)-O(8,9)/a-21:0); PA(20:3(5Z,11Z,14Z)-O(8,9)/a-25:0); PA(20:3(5Z,11Z,14Z)-O(8,9)/i-12:0); PA(20:3(5Z,11Z,14Z)-O(8,9)/i-13:0); PA(20:3(5Z,11Z,14Z)-O(8,9)/i-14:0); PA(20:3(5Z,11Z,14Z)-O(8,9)/i-15:0); PA(20:3(5Z,11Z,14Z)-O(8,9)/i-16:0); PA(20:3(5Z,11Z,14Z)-O(8,9)/i-17:0); PA(20:3(5Z,11Z,14Z)-O(8,9)/i-18:0); PA(20:3(5Z,11Z,14Z)-O(8,9)/i-19:0); PA(20:3(5Z,11Z,14Z)-O(8,9)/i-20:0); PA(20:3(5Z,11Z,14Z)-O(8,9)/i-21:0); PA(20:3(5Z,11Z,14Z)-O(8,9)/i-22:0); PA(20:3(5Z,11Z,14Z)-O(8,9)/i-24:0); PA(20:3(5Z,11Z,14Z)-O(8,9)/P-16:0); PA(20:3(5Z,8Z,11Z)-O(14R,15S)/10:0); PA(20:3(5Z,8Z,11Z)-O(14R,15S)/12:0); PA(20:3(5Z,8Z,11Z)-O(14R,15S)/13:0); PA(20:3(5Z,8Z,11Z)-O(14R,15S)/14:0); PA(20:3(5Z,8Z,11Z)-O(14R,15S)/14:1(9Z)); PA(20:3(5Z,8Z,11Z)-O(14R,15S)/15:0); PA(20:3(5Z,8Z,11Z)-O(14R,15S)/16:0); PA(20:3(5Z,8Z,11Z)-O(14R,15S)/16:1(9Z)); PA(20:3(5Z,8Z,11Z)-O(14R,15S)/17:0); PA(20:3(5Z,8Z,11Z)-O(14R,15S)/18:0); PA(20:3(5Z,8Z,11Z)-O(14R,15S)/18:1(11Z)); PA(20:3(5Z,8Z,11Z)-O(14R,15S)/18:1(9Z)); PA(20:3(5Z,8Z,11Z)-O(14R,15S)/18:2(9Z,11Z)); PA(20:3(5Z,8Z,11Z)-O(14R,15S)/18:2(9Z,12Z)); PA(20:3(5Z,8Z,11Z)-O(14R,15S)/18:3(6Z,9Z,12Z)); PA(20:3(5Z,8Z,11Z)-O(14R,15S)/18:3(9Z,12Z,15Z)); PA(20:3(5Z,8Z,11Z)-O(14R,15S)/18:4(6Z,9Z,12Z,15Z)); PA(20:3(5Z,8Z,11Z)-O(14R,15S)/19:0); PA(20:3(5Z,8Z,11Z)-O(14R,15S)/19:2(10Z,13Z)); PA(20:3(5Z,8Z,11Z)-O(14R,15S)/20:0); PA(20:3(5Z,8Z,11Z)-O(14R,15S)/20:1(11Z)); PA(20:3(5Z,8Z,11Z)-O(14R,15S)/20:2(11Z,14Z)); PA(20:3(5Z,8Z,11Z)-O(14R,15S)/20:3(5Z,8Z,11Z)); PA(20:3(5Z,8Z,11Z)-O(14R,15S)/20:3(8Z,11Z,14Z)); PA(20:3(5Z,8Z,11Z)-O(14R,15S)/20:4(5Z,8Z,11Z,14Z)); PA(20:3(5Z,8Z,11Z)-O(14R,15S)/20:4(8Z,11Z,14Z,17Z)); PA(20:3(5Z,8Z,11Z)-O(14R,15S)/20:5(5Z,8Z,11Z,14Z,17Z)); PA(20:3(5Z,8Z,11Z)-O(14R,15S)/21:0); PA(20:3(5Z,8Z,11Z)-O(14R,15S)/22:0); PA(20:3(5Z,8Z,11Z)-O(14R,15S)/22:1(13Z)); PA(20:3(5Z,8Z,11Z)-O(14R,15S)/22:2(13Z,16Z)); PA(20:3(5Z,8Z,11Z)-O(14R,15S)/22:4(7Z,10Z,13Z,16Z)); PA(20:3(5Z,8Z,11Z)-O(14R,15S)/22:5(4Z,7Z,10Z,13Z,16Z)); PA(20:3(5Z,8Z,11Z)-O(14R,15S)/22:5(7Z,10Z,13Z,16Z,19Z)); PA(20:3(5Z,8Z,11Z)-O(14R,15S)/22:6(4Z,7Z,10Z,13Z,16Z,19Z)); PA(20:3(5Z,8Z,11Z)-O(14R,15S)/24:0); PA(20:3(5Z,8Z,11Z)-O(14R,15S)/24:1(15Z)); PA(20:3(5Z,8Z,11Z)-O(14R,15S)/2:0); PA(20:3(5Z,8Z,11Z)-O(14R,15S)/8:0); PA(20:3(5Z,8Z,11Z)-O(14R,15S)/a-13:0); PA(20:3(5Z,8Z,11Z)-O(14R,15S)/a-15:0); PA(20:3(5Z,8Z,11Z)-O(14R,15S)/a-17:0); PA(20:3(5Z,8Z,11Z)-O(14R,15S)/a-21:0); PA(20:3(5Z,8Z,11Z)-O(14R,15S)/a-25:0); PA(20:3(5Z,8Z,11Z)-O(14R,15S)/i-12:0); PA(20:3(5Z,8Z,11Z)-O(14R,15S)/i-13:0); PA(20:3(5Z,8Z,11Z)-O(14R,15S)/i-14:0); PA(20:3(5Z,8Z,11Z)-O(14R,15S)/i-15:0); PA(20:3(5Z,8Z,11Z)-O(14R,15S)/i-16:0); PA(20:3(5Z,8Z,11Z)-O(14R,15S)/i-17:0); PA(20:3(5Z,8Z,11Z)-O(14R,15S)/i-18:0); PA(20:3(5Z,8Z,11Z)-O(14R,15S)/i-19:0); PA(20:3(5Z,8Z,11Z)-O(14R,15S)/i-20:0); PA(20:3(5Z,8Z,11Z)-O(14R,15S)/i-21:0); PA(20:3(5Z,8Z,11Z)-O(14R,15S)/i-22:0); PA(20:3(5Z,8Z,11Z)-O(14R,15S)/i-24:0); PA(20:3(5Z,8Z,11Z)-O(14R,15S)/P-16:0); PA(20:3(5Z,8Z,11Z)/14:0); PA(20:3(5Z,8Z,11Z)/14:1(9Z)); PA(20:3(5Z,8Z,11Z)/15:0); PA(20:3(5Z,8Z,11Z)/16:0); PA(20:3(5Z,8Z,11Z)/16:1(9Z)); PA(20:3(5Z,8Z,11Z)/18:0); PA(20:3(5Z,8Z,11Z)/18:1(11Z)); PA(20:3(5Z,8Z,11Z)/18:1(12Z)-2OH(9,10)); PA(20:3(5Z,8Z,11Z)/18:1(12Z)-O(9S,10R)); PA(20:3(5Z,8Z,11Z)/18:1(9Z)); PA(20:3(5Z,8Z,11Z)/18:1(9Z)-O(12,13)); PA(20:3(5Z,8Z,11Z)/18:2(10E,12Z)+=O(9)); PA(20:3(5Z,8Z,11Z)/18:2(9Z,11E)+=O(13)); PA(20:3(5Z,8Z,11Z)/18:2(9Z,12Z)); PA(20:3(5Z,8Z,11Z)/18:3(10,12,15)-OH(9)); PA(20:3(5Z,8Z,11Z)/18:3(6Z,9Z,12Z)); PA(20:3(5Z,8Z,11Z)/18:3(9,11,15)-OH(13)); PA(20:3(5Z,8Z,11Z)/18:3(9Z,12Z,15Z)); PA(20:3(5Z,8Z,11Z)/18:4(6Z,9Z,12Z,15Z)); PA(20:3(5Z,8Z,11Z)/20:0); PA(20:3(5Z,8Z,11Z)/20:1(11Z)); PA(20:3(5Z,8Z,11Z)/20:2(11Z,14Z)); PA(20:3(5Z,8Z,11Z)/20:3(5Z,11Z,14Z)-O(8,9)); PA(20:3(5Z,8Z,11Z)/20:3(5Z,8Z,11Z)); PA(20:3(5Z,8Z,11Z)/20:3(5Z,8Z,11Z)-O(14R,15S)); PA(20:3(5Z,8Z,11Z)/20:3(5Z,8Z,14Z)-O(11S,12R)); PA(20:3(5Z,8Z,11Z)/20:3(6,8,11)-OH(5)); PA(20:3(5Z,8Z,11Z)/20:3(8Z,11Z,14Z)); PA(20:3(5Z,8Z,11Z)/20:3(8Z,11Z,14Z)-2OH(5,6)); PA(20:3(5Z,8Z,11Z)/20:3(8Z,11Z,14Z)-O(5,6)); PA(20:3(5Z,8Z,11Z)/20:4(5E,8Z,12Z,14Z)-OH(11R)); PA(20:3(5Z,8Z,11Z)/20:4(5Z,7E,11Z,14Z)-OH(9)); PA(20:3(5Z,8Z,11Z)/20:4(5Z,8Z,10E,14Z)-OH(12S)); PA(20:3(5Z,8Z,11Z)/20:4(5Z,8Z,11Z,13E)+=O(15)); PA(20:3(5Z,8Z,11Z)/20:4(5Z,8Z,11Z,13E)-OH(15S)); PA(20:3(5Z,8Z,11Z)/20:4(5Z,8Z,11Z,14Z)); PA(20:3(5Z,8Z,11Z)/20:4(5Z,8Z,11Z,14Z)-OH(16R)); PA(20:3(5Z,8Z,11Z)/20:4(5Z,8Z,11Z,14Z)-OH(17)); PA(20:3(5Z,8Z,11Z)/20:4(5Z,8Z,11Z,14Z)-OH(18R)); PA(20:3(5Z,8Z,11Z)/20:4(5Z,8Z,11Z,14Z)-OH(19S)); PA(20:3(5Z,8Z,11Z)/20:4(5Z,8Z,11Z,14Z)-OH(20)); PA(20:3(5Z,8Z,11Z)/20:4(6E,8Z,11Z,13E)-2OH(5S,15S)); PA(20:3(5Z,8Z,11Z)/20:4(6E,8Z,11Z,14Z)+=O(5)); PA(20:3(5Z,8Z,11Z)/20:4(6E,8Z,11Z,14Z)-OH(5S)); PA(20:3(5Z,8Z,11Z)/20:4(6Z,8E,10E,14Z)-2OH(5S,12R)); PA(20:3(5Z,8Z,11Z)/20:4(7E,9E,11Z,13E)-3OH(5S,6R,15S)); PA(20:3(5Z,8Z,11Z)/20:4(8Z,11Z,14Z,17Z)); PA(20:3(5Z,8Z,11Z)/20:4(8Z,11Z,14Z,17Z)-2OH(5S,6R)); PA(20:3(5Z,8Z,11Z)/20:5(5Z,8Z,10E,14Z,17Z)-OH(12)); PA(20:3(5Z,8Z,11Z)/20:5(5Z,8Z,11Z,14Z,16E)-OH(18)); PA(20:3(5Z,8Z,11Z)/20:5(5Z,8Z,11Z,14Z,16E)-OH(18R)); PA(20:3(5Z,8Z,11Z)/20:5(5Z,8Z,11Z,14Z,17Z)); PA(20:3(5Z,8Z,11Z)/20:5(6E,8Z,11Z,14Z,17Z)-OH(5)); PA(20:3(5Z,8Z,11Z)/20:5(7Z,9Z,11E,13E,17Z)-3OH(5,6,15)); PA(20:3(5Z,8Z,11Z)/22:0); PA(20:3(5Z,8Z,11Z)/22:1(13Z)); PA(20:3(5Z,8Z,11Z)/22:2(13Z,16Z)); PA(20:3(5Z,8Z,11Z)/22:4(7Z,10Z,13Z,16Z)); PA(20:3(5Z,8Z,11Z)/22:5(4Z,7Z,10Z,13Z,16Z)); PA(20:3(5Z,8Z,11Z)/22:5(4Z,7Z,10Z,13Z,19Z)-O(16,17)); PA(20:3(5Z,8Z,11Z)/22:5(7Z,10Z,13Z,16Z,19Z)); PA(20:3(5Z,8Z,11Z)/22:6(4Z,7Z,10Z,12E,16Z,19Z)-OH(14)); PA(20:3(5Z,8Z,11Z)/22:6(4Z,7Z,10Z,13E,15E,19Z)-OH(17)); PA(20:3(5Z,8Z,11Z)/22:6(4Z,7Z,10Z,13Z,16Z,19Z)); PA(20:3(5Z,8Z,11Z)/22:6(4Z,7Z,11E,13Z,15E,19Z)-2OH(10S,17)); PA(20:3(5Z,8Z,11Z)/22:6(4Z,8Z,10Z,13Z,16Z,19Z)-OH(7)); PA(20:3(5Z,8Z,11Z)/22:6(5Z,7Z,10Z,13Z,16Z,19Z)-OH(4)); PA(20:3(5Z,8Z,11Z)/22:6(5Z,8E,10Z,13Z,15E,19Z)-2OH(7S, 17S)); PA(20:3(5Z,8Z,11Z)/24:0); PA(20:3(5Z,8Z,11Z)/24:1(15Z)); PA(20:3(5Z,8Z,11Z)/5-iso PGF2VI); PA(20:3(5Z,8Z,11Z)/6 keto-PGF1alpha); PA(20:3(5Z,8Z,11Z)/LTE4); PA(20:3(5Z,8Z,11Z)/PGD1); PA(20:3(5Z,8Z,11Z)/PGD2); PA(20:3(5Z,8Z,11Z)/PGE1); PA(20:3(5Z,8Z,11Z)/PGE2); PA(20:3(5Z,8Z,11Z)/PGF1alpha); PA(20:3(5Z,8Z,11Z)/PGF2alpha); PA(20:3(5Z,8Z,11Z)/PGJ2); PA(20:3(5Z,8Z,11Z)/TXB2); PA(20:3(5Z,8Z,14Z)-O(11S,12R)/10:0); PA(20:3(5Z,8Z,14Z)-O(11S,12R)/12:0); PA(20:3(5Z,8Z,14Z)-O(11S,12R)/13:0); PA(20:3(5Z,8Z,14Z)-O(11S,12R)/14:0); PA(20:3(5Z,8Z,14Z)-O(11S,12R)/14:1(9Z)); PA(20:3(5Z,8Z,14Z)-O(11S,12R)/15:0); PA(20:3(5Z,8Z,14Z)-O(11S,12R)/16:0); PA(20:3(5Z,8Z,14Z)-O(11S,12R)/16:1(9Z)); PA(20:3(5Z,8Z,14Z)-O(11S,12R)/17:0); PA(20:3(5Z,8Z,14Z)-O(11S,12R)/18:0); PA(20:3(5Z,8Z,14Z)-O(11S,12R)/18:1(11Z)); PA(20:3(5Z,8Z,14Z)-O(11S,12R)/18:1(9Z)); PA(20:3(5Z,8Z,14Z)-O(11S,12R)/18:2(9Z,11Z)); PA(20:3(5Z,8Z,14Z)-O(11S,12R)/18:2(9Z,12Z)); PA(20:3(5Z,8Z,14Z)-O(11S,12R)/18:3(6Z,9Z,12Z)); PA(20:3(5Z,8Z,14Z)-O(11S,12R)/18:3(9Z,12Z,15Z)); PA(20:3(5Z,8Z,14Z)-O(11S,12R)/18:4(6Z,9Z,12Z,15Z)); PA(20:3(5Z,8Z,14Z)-O(11S,12R)/19:0); PA(20:3(5Z,8Z,14Z)-O(11S,12R)/19:2(10Z,13Z)); PA(20:3(5Z,8Z,14Z)-O(11S,12R)/20:0); PA(20:3(5Z,8Z,14Z)-O(11S,12R)/20:1(11Z)); PA(20:3(5Z,8Z,14Z)-O(11S,12R)/20:2(11Z,14Z)); PA(20:3(5Z,8Z,14Z)-O(11S,12R)/20:3(5Z,8Z,11Z)); PA(20:3(5Z,8Z,14Z)-O(11S,12R)/20:3(8Z,11Z,14Z)); PA(20:3(5Z,8Z,14Z)-O(11S,12R)/20:4(5Z,8Z,11Z,14Z)); PA(20:3(5Z,8Z,14Z)-O(11S,12R)/20:4(8Z,11Z,14Z,17Z)); PA(20:3(5Z,8Z,14Z)-O(11S,12R)/20:5(5Z,8Z,11Z,14Z,17Z)); PA(20:3(5Z,8Z,14Z)-O(11S,12R)/21:0); PA(20:3(5Z,8Z,14Z)-O(11S,12R)/22:0); PA(20:3(5Z,8Z,14Z)-O(11S,12R)/22:1(13Z)); PA(20:3(5Z,8Z,14Z)-O(11S,12R)/22:2(13Z,16Z)); PA(20:3(5Z,8Z,14Z)-O(11S,12R)/22:4(7Z,10Z,13Z,16Z)); PA(20:3(5Z,8Z,14Z)-O(11S,12R)/22:5(4Z,7Z,10Z,13Z,16Z)); PA(20:3(5Z,8Z,14Z)-O(11S,12R)/22:5(7Z,10Z,13Z,16Z,19Z)); PA(20:3(5Z,8Z,14Z)-O(11S,12R)/22:6(4Z,7Z,10Z,13Z,16Z,19Z)); PA(20:3(5Z,8Z,14Z)-O(11S,12R)/24:0); PA(20:3(5Z,8Z,14Z)-O(11S,12R)/24:1(15Z)); PA(20:3(5Z,8Z,14Z)-O(11S,12R)/2:0); PA(20:3(5Z,8Z,14Z)-O(11S,12R)/8:0); PA(20:3(5Z,8Z,14Z)-O(11S,12R)/a-13:0); PA(20:3(5Z,8Z,14Z)-O(11S,12R)/a-15:0); PA(20:3(5Z,8Z,14Z)-O(11S,12R)/a-17:0); PA(20:3(5Z,8Z,14Z)-O(11S,12R)/a-21:0); PA(20:3(5Z,8Z,14Z)-O(11S,12R)/a-25:0); PA(20:3(5Z,8Z,14Z)-O(11S,12R)/i-12:0); PA(20:3(5Z,8Z,14Z)-O(11S,12R)/i-13:0); PA(20:3(5Z,8Z,14Z)-O(11S,12R)/i-14:0); PA(20:3(5Z,8Z,14Z)-O(11S,12R)/i-15:0); PA(20:3(5Z,8Z,14Z)-O(11S,12R)/i-16:0); PA(20:3(5Z,8Z,14Z)-O(11S,12R)/i-17:0); PA(20:3(5Z,8Z,14Z)-O(11S,12R)/i-18:0); PA(20:3(5Z,8Z,14Z)-O(11S,12R)/i-19:0); PA(20:3(5Z,8Z,14Z)-O(11S,12R)/i-20:0); PA(20:3(5Z,8Z,14Z)-O(11S,12R)/i-21:0); PA(20:3(5Z,8Z,14Z)-O(11S,12R)/i-22:0); PA(20:3(5Z,8Z,14Z)-O(11S,12R)/i-24:0); PA(20:3(5Z,8Z,14Z)-O(11S,12R)/P-16:0); PA(20:3(6,8,11)-OH(5)/10:0); PA(20:3(6,8,11)-OH(5)/12:0); PA(20:3(6,8,11)-OH(5)/13:0); PA(20:3(6,8,11)-OH(5)/14:0); PA(20:3(6,8,11)-OH(5)/14:1(9Z)); PA(20:3(6,8,11)-OH(5)/15:0); PA(20:3(6,8,11)-OH(5)/16:0); PA(20:3(6,8,11)-OH(5)/16:1(9Z)); PA(20:3(6,8,11)-OH(5)/17:0); PA(20:3(6,8,11)-OH(5)/18:0); PA(20:3(6,8,11)-OH(5)/18:1(11Z)); PA(20:3(6,8,11)-OH(5)/18:1(9Z)); PA(20:3(6,8,11)-OH(5)/18:2(9Z,11Z)); PA(20:3(6,8,11)-OH(5)/18:2(9Z,12Z)); PA(20:3(6,8,11)-OH(5)/18:3(6Z,9Z,12Z)); PA(20:3(6,8,11)-OH(5)/18:3(9Z,12Z,15Z)); PA(20:3(6,8,11)-OH(5)/18:4(6Z,9Z,12Z,15Z)); PA(20:3(6,8,11)-OH(5)/19:0); PA(20:3(6,8,11)-OH(5)/19:2(10Z,13Z)); PA(20:3(6,8,11)-OH(5)/20:0); PA(20:3(6,8,11)-OH(5)/20:1(11Z)); PA(20:3(6,8,11)-OH(5)/20:2(11Z,14Z)); PA(20:3(6,8,11)-OH(5)/20:3(5Z,8Z,11Z)); PA(20:3(6,8,11)-OH(5)/20:3(8Z,11Z,14Z)); PA(20:3(6,8,11)-OH(5)/20:4(5Z,8Z,11Z,14Z)); PA(20:3(6,8,11)-OH(5)/20:4(8Z,11Z,14Z,17Z)); PA(20:3(6,8,11)-OH(5)/20:5(5Z,8Z,11Z,14Z,17Z)); PA(20:3(6,8,11)-OH(5)/21:0); PA(20:3(6,8,11)-OH(5)/22:0); PA(20:3(6,8,11)-OH(5)/22:1(13Z)); PA(20:3(6,8,11)-OH(5)/22:2(13Z,16Z)); PA(20:3(6,8,11)-OH(5)/22:4(7Z,10Z,13Z,16Z)); PA(20:3(6,8,11)-OH(5)/22:5(4Z,7Z,10Z,13Z,16Z)); PA(20:3(6,8,11)-OH(5)/22:5(7Z,10Z,13Z,16Z,19Z)); PA(20:3(6,8,11)-OH(5)/22:6(4Z,7Z,10Z,13Z,16Z,19Z)); PA(20:3(6,8,11)-OH(5)/24:0); PA(20:3(6,8,11)-OH(5)/24:1(15Z)); PA(20:3(6,8,11)-OH(5)/2:0); PA(20:3(6,8,11)-OH(5)/8:0); PA(20:3(6,8,11)-OH(5)/a-13:0); PA(20:3(6,8,11)-OH(5)/a-15:0); PA(20:3(6,8,11)-OH(5)/a-17:0); PA(20:3(6,8,11)-OH(5)/a-21:0); PA(20:3(6,8,11)-OH(5)/a-25:0); PA(20:3(6,8,11)-OH(5)/i-12:0); PA(20:3(6,8,11)-OH(5)/i-13:0); PA(20:3(6,8,11)-OH(5)/i-14:0); PA(20:3(6,8,11)-OH(5)/i-15:0); PA(20:3(6,8,11)-OH(5)/i-16:0); PA(20:3(6,8,11)-OH(5)/i-17:0); PA(20:3(6,8,11)-OH(5)/i-18:0); PA(20:3(6,8,11)-OH(5)/i-19:0); PA(20:3(6,8,11)-OH(5)/i-20:0); PA(20:3(6,8,11)-OH(5)/i-21:0); PA(20:3(6,8,11)-OH(5)/i-22:0); PA(20:3(6,8,11)-OH(5)/i-24:0); PA(20:3(6,8,11)-OH(5)/P-16:0); PA(20:3(8Z,11Z,14Z)-2OH(5,6)/10:0); PA(20:3(8Z,11Z,14Z)-2OH(5,6)/12:0); PA(20:3(8Z,11Z,14Z)-2OH(5,6)/13:0); PA(20:3(8Z,11Z,14Z)-2OH(5,6)/14:0); PA(20:3(8Z,11Z,14Z)-2OH(5,6)/14:1(9Z)); PA(20:3(8Z,11Z,14Z)-2OH(5,6)/15:0); PA(20:3(8Z,11Z,14Z)-2OH(5,6)/16:0); PA(20:3(8Z,11Z,14Z)-2OH(5,6)/16:1(9Z)); PA(20:3(8Z,11Z,14Z)-2OH(5,6)/17:0); PA(20:3(8Z,11Z,14Z)-2OH(5,6)/18:0); PA(20:3(8Z,11Z,14Z)-2OH(5,6)/18:1(11Z)); PA(20:3(8Z,11Z,14Z)-2OH(5,6)/18:1(9Z)); PA(20:3(8Z,11Z,14Z)-2OH(5,6)/18:2(9Z,11Z)); PA(20:3(8Z,11Z,14Z)-2OH(5,6)/18:2(9Z,12Z)); PA(20:3(8Z,11Z,14Z)-2OH(5,6)/18:3(6Z,9Z,12Z)); PA(20:3(8Z,11Z,14Z)-2OH(5,6)/18:3(9Z,12Z,15Z)); PA(20:3(8Z,11Z,14Z)-2OH(5,6)/18:4(6Z,9Z,12Z,15Z)); PA(20:3(8Z,11Z,14Z)-2OH(5,6)/19:0); PA(20:3(8Z,11Z,14Z)-2OH(5,6)/19:2(10Z,13Z)); PA(20:3(8Z,11Z,14Z)-2OH(5,6)/20:0); PA(20:3(8Z,11Z,14Z)-2OH(5,6)/20:1(11Z)); PA(20:3(8Z,11Z,14Z)-2OH(5,6)/20:2(11Z,14Z)); PA(20:3(8Z,11Z,14Z)-2OH(5,6)/20:3(5Z,8Z,11Z)); PA(20:3(8Z,11Z,14Z)-2OH(5,6)/20:3(8Z,11Z,14Z)); PA(20:3(8Z,11Z,14Z)-2OH(5,6)/20:4(5Z,8Z,11Z,14Z)); PA(20:3(8Z,11Z,14Z)-2OH(5,6)/20:4(8Z,11Z,14Z,17Z)); PA(20:3(8Z,11Z,14Z)-2OH(5,6)/20:5(5Z,8Z,11Z,14Z,17Z)); PA(20:3(8Z,11Z,14Z)-2OH(5,6)/21:0); PA(20:3(8Z,11Z,14Z)-2OH(5,6)/22:0); PA(20:3(8Z,11Z,14Z)-2OH(5,6)/22:1(13Z)); PA(20:3(8Z,11Z,14Z)-2OH(5,6)/22:2(13Z,16Z)); PA(20:3(8Z,11Z,14Z)-2OH(5,6)/22:4(7Z,10Z,13Z,16Z)); PA(20:3(8Z,11Z,14Z)-2OH(5,6)/22:5(4Z,7Z,10Z,13Z,16Z)); PA(20:3(8Z,11Z,14Z)-2OH(5,6)/22:5(7Z,10Z,13Z,16Z,19Z)); PA(20:3(8Z,11Z,14Z)-2OH(5,6)/22:6(4Z,7Z,10Z,13Z,16Z,19Z)); PA(20:3(8Z,11Z,14Z)-2OH(5,6)/24:0); PA(20:3(8Z,11Z,14Z)-2OH(5,6)/24:1(15Z)); PA(20:3(8Z,11Z,14Z)-2OH(5,6)/2:0); PA(20:3(8Z,11Z,14Z)-2OH(5,6)/8:0); PA(20:3(8Z,11Z,14Z)-2OH(5,6)/a-13:0); PA(20:3(8Z,11Z,14Z)-2OH(5,6)/a-15:0); PA(20:3(8Z,11Z,14Z)-2OH(5,6)/a-17:0); PA(20:3(8Z,11Z,14Z)-2OH(5,6)/a-21:0); PA(20:3(8Z,11Z,14Z)-2OH(5,6)/a-25:0); PA(20:3(8Z,11Z,14Z)-2OH(5,6)/i-12:0); PA(20:3(8Z,11Z,14Z)-2OH(5,6)/i-13:0); PA(20:3(8Z,11Z,14Z)-2OH(5,6)/i-14:0); PA(20:3(8Z,11Z,14Z)-2OH(5,6)/i-15:0); PA(20:3(8Z,11Z,14Z)-2OH(5,6)/i-16:0); PA(20:3(8Z,11Z,14Z)-2OH(5,6)/i-17:0); PA(20:3(8Z,11Z,14Z)-2OH(5,6)/i-18:0); PA(20:3(8Z,11Z,14Z)-2OH(5,6)/i-19:0); PA(20:3(8Z,11Z,14Z)-2OH(5,6)/i-20:0); PA(20:3(8Z,11Z,14Z)-2OH(5,6)/i-21:0); PA(20:3(8Z,11Z,14Z)-2OH(5,6)/i-22:0); PA(20:3(8Z,11Z,14Z)-2OH(5,6)/i-24:0); PA(20:3(8Z,11Z,14Z)-2OH(5,6)/P-16:0); PA(20:3(8Z,11Z,14Z)-O(5,6)/10:0); PA(20:3(8Z,11Z,14Z)-O(5,6)/12:0); PA(20:3(8Z,11Z,14Z)-O(5,6)/13:0); PA(20:3(8Z,11Z,14Z)-O(5,6)/14:0); PA(20:3(8Z,11Z,14Z)-O(5,6)/14:1(9Z)); PA(20:3(8Z,11Z,14Z)-O(5,6)/15:0); PA(20:3(8Z,11Z,14Z)-O(5,6)/16:0); PA(20:3(8Z,11Z,14Z)-O(5,6)/16:1(9Z)); PA(20:3(8Z,11Z,14Z)-O(5,6)/17:0); PA(20:3(8Z,11Z,14Z)-O(5,6)/18:0); PA(20:3(8Z,11Z,14Z)-O(5,6)/18:1(11Z)); PA(20:3(8Z,11Z,14Z)-O(5,6)/18:1(9Z)); PA(20:3(8Z,11Z,14Z)-O(5,6)/18:2(9Z,11Z)); PA(20:3(8Z,11Z,14Z)-O(5,6)/18:2(9Z,12Z)); PA(20:3(8Z,11Z,14Z)-O(5,6)/18:3(6Z,9Z,12Z)); PA(20:3(8Z,11Z,14Z)-O(5,6)/18:3(9Z,12Z,15Z)); PA(20:3(8Z,11Z,14Z)-O(5,6)/18:4(6Z,9Z,12Z,15Z)); PA(20:3(8Z,11Z,14Z)-O(5,6)/19:0); PA(20:3(8Z,11Z,14Z)-O(5,6)/19:2(10Z,13Z)); PA(20:3(8Z,11Z,14Z)-O(5,6)/20:0); PA(20:3(8Z,11Z,14Z)-O(5,6)/20:1(11Z)); PA(20:3(8Z,11Z,14Z)-O(5,6)/20:2(11Z,14Z)); PA(20:3(8Z,11Z,14Z)-O(5,6)/20:3(5Z,8Z,11Z)); PA(20:3(8Z,11Z,14Z)-O(5,6)/20:3(8Z,11Z,14Z)); PA(20:3(8Z,11Z,14Z)-O(5,6)/20:4(5Z,8Z,11Z,14Z)); PA(20:3(8Z,11Z,14Z)-O(5,6)/20:4(8Z,11Z,14Z,17Z)); PA(20:3(8Z,11Z,14Z)-O(5,6)/20:5(5Z,8Z,11Z,14Z,17Z)); PA(20:3(8Z,11Z,14Z)-O(5,6)/21:0); PA(20:3(8Z,11Z,14Z)-O(5,6)/22:0); PA(20:3(8Z,11Z,14Z)-O(5,6)/22:1(13Z)); PA(20:3(8Z,11Z,14Z)-O(5,6)/22:2(13Z,16Z)); PA(20:3(8Z,11Z,14Z)-O(5,6)/22:4(7Z,10Z,13Z,16Z)); PA(20:3(8Z,11Z,14Z)-O(5,6)/22:5(4Z,7Z,10Z,13Z,16Z)); PA(20:3(8Z,11Z,14Z)-O(5,6)/22:5(7Z,10Z,13Z,16Z,19Z)); PA(20:3(8Z,11Z,14Z)-O(5,6)/22:6(4Z,7Z,10Z,13Z,16Z,19Z)); PA(20:3(8Z,11Z,14Z)-O(5,6)/24:0); PA(20:3(8Z,11Z,14Z)-O(5,6)/24:1(15Z)); PA(20:3(8Z,11Z,14Z)-O(5,6)/2:0); PA(20:3(8Z,11Z,14Z)-O(5,6)/8:0); PA(20:3(8Z,11Z,14Z)-O(5,6)/a-13:0); PA(20:3(8Z,11Z,14Z)-O(5,6)/a-15:0); PA(20:3(8Z,11Z,14Z)-O(5,6)/a-17:0); PA(20:3(8Z,11Z,14Z)-O(5,6)/a-21:0); PA(20:3(8Z,11Z,14Z)-O(5,6)/a-25:0); PA(20:3(8Z,11Z,14Z)-O(5,6)/i-12:0); PA(20:3(8Z,11Z,14Z)-O(5,6)/i-13:0); PA(20:3(8Z,11Z,14Z)-O(5,6)/i-14:0); PA(20:3(8Z,11Z,14Z)-O(5,6)/i-15:0); PA(20:3(8Z,11Z,14Z)-O(5,6)/i-16:0); PA(20:3(8Z,11Z,14Z)-O(5,6)/i-17:0); PA(20:3(8Z,11Z,14Z)-O(5,6)/i-18:0); PA(20:3(8Z,11Z,14Z)-O(5,6)/i-19:0); PA(20:3(8Z,11Z,14Z)-O(5,6)/i-20:0); PA(20:3(8Z,11Z,14Z)-O(5,6)/i-21:0); PA(20:3(8Z,11Z,14Z)-O(5,6)/i-22:0); PA(20:3(8Z,11Z,14Z)-O(5,6)/i-24:0); PA(20:3(8Z,11Z,14Z)-O(5,6)/P-16:0); PA(20:3(8Z,11Z,14Z)/14:0); PA(20:3(8Z,11Z,14Z)/14:1(9Z)); PA(20:3(8Z,11Z,14Z)/15:0); PA(20:3(8Z,11Z,14Z)/16:0); PA(20:3(8Z,11Z,14Z)/16:1(9Z)); PA(20:3(8Z,11Z,14Z)/18:0); PA(20:3(8Z,11Z,14Z)/18:1(11Z)); PA(20:3(8Z,11Z,14Z)/18:1(12Z)-2OH(9,10)); PA(20:3(8Z,11Z,14Z)/18:1(12Z)-O(9S,10R)); PA(20:3(8Z,11Z,14Z)/18:1(9Z)); PA(20:3(8Z,11Z,14Z)/18:1(9Z)-O(12,13)); PA(20:3(8Z,11Z,14Z)/18:2(10E,12Z)+=O(9)); PA(20:3(8Z,11Z,14Z)/18:2(9Z,11E)+=O(13)); PA(20:3(8Z,11Z,14Z)/18:2(9Z,12Z)); PA(20:3(8Z,11Z,14Z)/18:3(10,12,15)-OH(9)); PA(20:3(8Z,11Z,14Z)/18:3(6Z,9Z,12Z)); PA(20:3(8Z,11Z,14Z)/18:3(9,11,15)-OH(13)); PA(20:3(8Z,11Z,14Z)/18:3(9Z,12Z,15Z)); PA(20:3(8Z,11Z,14Z)/18:4(6Z,9Z,12Z,15Z)); PA(20:3(8Z,11Z,14Z)/20:0); PA(20:3(8Z,11Z,14Z)/20:1(11Z)); PA(20:3(8Z,11Z,14Z)/20:2(11Z,14Z)); PA(20:3(8Z,11Z,14Z)/20:3(5Z,11Z,14Z)-O(8,9)); PA(20:3(8Z,11Z,14Z)/20:3(5Z,8Z,11Z)); PA(20:3(8Z,11Z,14Z)/20:3(5Z,8Z,11Z)-O(14R,15S)); PA(20:3(8Z,11Z,14Z)/20:3(5Z,8Z,14Z)-O(11S,12R)); PA(20:3(8Z,11Z,14Z)/20:3(6,8,11)-OH(5)); PA(20:3(8Z,11Z,14Z)/20:3(8Z,11Z,14Z)); PA(20:3(8Z,11Z,14Z)/20:3(8Z,11Z,14Z)-2OH(5,6)); PA(20:3(8Z,11Z,14Z)/20:3(8Z,11Z,14Z)-O(5,6)); PA(20:3(8Z,11Z,14Z)/20:4(5E,8Z,12Z,14Z)-OH(11R)); PA(20:3(8Z,11Z,14Z)/20:4(5Z,7E,11Z,14Z)-OH(9)); PA(20:3(8Z,11Z,14Z)/20:4(5Z,8Z,10E,14Z)-OH(12S)); PA(20:3(8Z,11Z,14Z)/20:4(5Z,8Z,11Z,13E)+=O(15)); PA(20:3(8Z,11Z,14Z)/20:4(5Z,8Z,11Z,13E)-OH(15S)); PA(20:3(8Z,11Z,14Z)/20:4(5Z,8Z,11Z,14Z)); PA(20:3(8Z,11Z,14Z)/20:4(5Z,8Z,11Z,14Z)-OH(16R)); PA(20:3(8Z,11Z,14Z)/20:4(5Z,8Z,11Z,14Z)-OH(17)); PA(20:3(8Z,11Z,14Z)/20:4(5Z,8Z,11Z,14Z)-OH(18R)); PA(20:3(8Z,11Z,14Z)/20:4(5Z,8Z,11Z,14Z)-OH(19S)); PA(20:3(8Z,11Z,14Z)/20:4(5Z,8Z,11Z,14Z)-OH(20)); PA(20:3(8Z,11Z,14Z)/20:4(6E,8Z,11Z,13E)-2OH(5S,15S)); PA(20:3(8Z,11Z,14Z)/20:4(6E,8Z,11Z,14Z)+=O(5)); PA(20:3(8Z,11Z,14Z)/20:4(6E,8Z,11Z,14Z)-OH(5S)); PA(20:3(8Z,11Z,14Z)/20:4(6Z,8E,10E,14Z)-2OH(5S,12R)); PA(20:3(8Z,11Z,14Z)/20:4(7E,9E,11Z,13E)-3OH(5S,6R,15S)); PA(20:3(8Z,11Z,14Z)/20:4(8Z,11Z,14Z,17Z)); PA(20:3(8Z,11Z,14Z)/20:4(8Z,11Z,14Z,17Z)-2OH(5S,6R)); PA(20:3(8Z,11Z,14Z)/20:5(5Z,8Z,10E,14Z,17Z)-OH(12)); PA(20:3(8Z,11Z,14Z)/20:5(5Z,8Z,11Z,14Z,16E)-OH(18)); PA(20:3(8Z,11Z,14Z)/20:5(5Z,8Z,11Z,14Z,16E)-OH(18R)); PA(20:3(8Z,11Z,14Z)/20:5(5Z,8Z,11Z,14Z,17Z)); PA(20:3(8Z,11Z,14Z)/20:5(6E,8Z,11Z,14Z,17Z)-OH(5)); PA(20:3(8Z,11Z,14Z)/20:5(7Z,9Z,11E,13E,17Z)-3OH(5,6,15)); PA(20:3(8Z,11Z,14Z)/22:0); PA(20:3(8Z,11Z,14Z)/22:1(13Z)); PA(20:3(8Z,11Z,14Z)/22:2(13Z,16Z)); PA(20:3(8Z,11Z,14Z)/22:4(7Z,10Z,13Z,16Z)); PA(20:3(8Z,11Z,14Z)/22:5(4Z,7Z,10Z,13Z,16Z)); PA(20:3(8Z,11Z,14Z)/22:5(4Z,7Z,10Z,13Z,19Z)-O(16,17)); PA(20:3(8Z,11Z,14Z)/22:5(7Z,10Z,13Z,16Z,19Z)); PA(20:3(8Z,11Z,14Z)/22:6(4Z,7Z,10Z,12E,16Z,19Z)-OH(14)); PA(20:3(8Z,11Z,14Z)/22:6(4Z,7Z,10Z,13E,15E,19Z)-OH(17)); PA(20:3(8Z,11Z,14Z)/22:6(4Z,7Z,10Z,13Z,16Z,19Z)); PA(20:3(8Z,11Z,14Z)/22:6(4Z,7Z,11E,13Z,15E,19Z)-2OH(10S,17)); PA(20:3(8Z,11Z,14Z)/22:6(4Z,8Z,10Z,13Z,16Z,19Z)-OH(7)); PA(20:3(8Z,11Z,14Z)/22:6(5Z,7Z,10Z,13Z,16Z,19Z)-OH(4)); PA(20:3(8Z,11Z,14Z)/22:6(5Z,8E,10Z,13Z,15E,19Z)-2OH(7S, 17S)); PA(20:3(8Z,11Z,14Z)/24:0); PA(20:3(8Z,11Z,14Z)/24:1(15Z)); PA(20:3(8Z,11Z,14Z)/5-iso PGF2VI); PA(20:3(8Z,11Z,14Z)/6 keto-PGF1alpha); PA(20:3(8Z,11Z,14Z)/LTE4); PA(20:3(8Z,11Z,14Z)/PGD1); PA(20:3(8Z,11Z,14Z)/PGD2); PA(20:3(8Z,11Z,14Z)/PGE1); PA(20:3(8Z,11Z,14Z)/PGE2); PA(20:3(8Z,11Z,14Z)/PGF1alpha); PA(20:3(8Z,11Z,14Z)/PGF2alpha); PA(20:3(8Z,11Z,14Z)/PGJ2); PA(20:3(8Z,11Z,14Z)/TXB2); PA(20:4(5E,8Z,12Z,14Z)-OH(11R)/10:0); PA(20:4(5E,8Z,12Z,14Z)-OH(11R)/12:0); PA(20:4(5E,8Z,12Z,14Z)-OH(11R)/13:0); PA(20:4(5E,8Z,12Z,14Z)-OH(11R)/14:0); PA(20:4(5E,8Z,12Z,14Z)-OH(11R)/14:1(9Z)); PA(20:4(5E,8Z,12Z,14Z)-OH(11R)/15:0); PA(20:4(5E,8Z,12Z,14Z)-OH(11R)/16:0); PA(20:4(5E,8Z,12Z,14Z)-OH(11R)/16:1(9Z)); PA(20:4(5E,8Z,12Z,14Z)-OH(11R)/17:0); PA(20:4(5E,8Z,12Z,14Z)-OH(11R)/18:0); PA(20:4(5E,8Z,12Z,14Z)-OH(11R)/18:1(11Z)); PA(20:4(5E,8Z,12Z,14Z)-OH(11R)/18:1(9Z)); PA(20:4(5E,8Z,12Z,14Z)-OH(11R)/18:2(9Z,11Z)); PA(20:4(5E,8Z,12Z,14Z)-OH(11R)/18:2(9Z,12Z)); PA(20:4(5E,8Z,12Z,14Z)-OH(11R)/18:3(6Z,9Z,12Z)); PA(20:4(5E,8Z,12Z,14Z)-OH(11R)/18:3(9Z,12Z,15Z)); PA(20:4(5E,8Z,12Z,14Z)-OH(11R)/18:4(6Z,9Z,12Z,15Z)); PA(20:4(5E,8Z,12Z,14Z)-OH(11R)/19:0); PA(20:4(5E,8Z,12Z,14Z)-OH(11R)/19:2(10Z,13Z)); PA(20:4(5E,8Z,12Z,14Z)-OH(11R)/20:0); PA(20:4(5E,8Z,12Z,14Z)-OH(11R)/20:1(11Z)); PA(20:4(5E,8Z,12Z,14Z)-OH(11R)/20:2(11Z,14Z)); PA(20:4(5E,8Z,12Z,14Z)-OH(11R)/20:3(5Z,8Z,11Z)); PA(20:4(5E,8Z,12Z,14Z)-OH(11R)/20:3(8Z,11Z,14Z)); PA(20:4(5E,8Z,12Z,14Z)-OH(11R)/20:4(5Z,8Z,11Z,14Z)); PA(20:4(5E,8Z,12Z,14Z)-OH(11R)/20:4(8Z,11Z,14Z,17Z)); PA(20:4(5E,8Z,12Z,14Z)-OH(11R)/20:5(5Z,8Z,11Z,14Z,17Z)); PA(20:4(5E,8Z,12Z,14Z)-OH(11R)/21:0); PA(20:4(5E,8Z,12Z,14Z)-OH(11R)/22:0); PA(20:4(5E,8Z,12Z,14Z)-OH(11R)/22:1(13Z)); PA(20:4(5E,8Z,12Z,14Z)-OH(11R)/22:2(13Z,16Z)); PA(20:4(5E,8Z,12Z,14Z)-OH(11R)/22:4(7Z,10Z,13Z,16Z)); PA(20:4(5E,8Z,12Z,14Z)-OH(11R)/22:5(4Z,7Z,10Z,13Z,16Z)); PA(20:4(5E,8Z,12Z,14Z)-OH(11R)/22:5(7Z,10Z,13Z,16Z,19Z)); PA(20:4(5E,8Z,12Z,14Z)-OH(11R)/22:6(4Z,7Z,10Z,13Z,16Z,19Z)); PA(20:4(5E,8Z,12Z,14Z)-OH(11R)/24:0); PA(20:4(5E,8Z,12Z,14Z)-OH(11R)/24:1(15Z)); PA(20:4(5E,8Z,12Z,14Z)-OH(11R)/2:0); PA(20:4(5E,8Z,12Z,14Z)-OH(11R)/8:0); PA(20:4(5E,8Z,12Z,14Z)-OH(11R)/a-13:0); PA(20:4(5E,8Z,12Z,14Z)-OH(11R)/a-15:0); PA(20:4(5E,8Z,12Z,14Z)-OH(11R)/a-17:0); PA(20:4(5E,8Z,12Z,14Z)-OH(11R)/a-21:0); PA(20:4(5E,8Z,12Z,14Z)-OH(11R)/a-25:0); PA(20:4(5E,8Z,12Z,14Z)-OH(11R)/i-12:0); PA(20:4(5E,8Z,12Z,14Z)-OH(11R)/i-13:0); PA(20:4(5E,8Z,12Z,14Z)-OH(11R)/i-14:0); PA(20:4(5E,8Z,12Z,14Z)-OH(11R)/i-15:0); PA(20:4(5E,8Z,12Z,14Z)-OH(11R)/i-16:0); PA(20:4(5E,8Z,12Z,14Z)-OH(11R)/i-17:0)